KBase model GCF_000195835.1: Nicotinate and nicotinamide metabolism
Organism: Mycobacterium tuberculosis variant bovis AF2122/97
14 reactions and 15 genes.
The model file names no subsystems; reactions are grouped by the subsystem or pathway that their identifiers have in BiGG, VMH, KEGG or MetaCyc, so a group may be only a fragment of its pathway.

1. N-Ribosylnicotinamide:orthophosphate ribosyltransferase (rxn01646_c0), EC 2.4.2.1
   Phosphate + N-Ribosylnicotinamide <-> H+ + Nicotinamide + Ribose 1-phosphate  (cytosol)
   Genes: Mb3335
   KEGG R02294

2. Nicotinamide amidohydrolase (rxn00938_c0), EC 3.5.1.19, 3.5.1.4
   H2O + Nicotinamide -> NH3 + Niacin  (cytosol)
   Genes: Mb2069c
   KEGG R01268

3. Nicotinate D-ribonucleoside:orthophosphate ribosyltransferase (rxn01647_c0), EC 2.4.2.1
   Phosphate + Nicotinate D-ribonucleoside <-> H+ + Niacin + Ribose 1-phosphate  (cytosol)
   Genes: Mb3335
   KEGG R02295

4. Nicotinate D-ribonucleotide:diphosphate phosphoribosyltransferase (rxn01265_c0), EC 2.4.2.11
   PPi + Nicotinate ribonucleotide <-> PRPP + Niacin  (cytosol)
   Genes: Mb0588c and Mb1365c
   KEGG R01724

5. Nicotinate-nucleotide:pyrophosphate phosphoribosyltransferase (carboxylating) (rxn02402_c0), EC 2.4.2.19
   H+ + PRPP + Quinolinate -> CO2 + PPi + Nicotinate ribonucleotide  (cytosol)
   Genes: Mb1622
   KEGG R03348

6. ATP:nicotinamide-nucleotide adenylyltransferase (rxn02155_c0), EC 2.7.7.1, 2.7.7.18
   ATP + Nicotinate ribonucleotide <-> PPi + Deamido-NAD  (cytosol)
   Genes: Mb2444c
   KEGG R03005

7. Deamido-NAD+:L-glutamine amido-ligase (AMP-forming) (rxn00190_c0), EC 6.3.5.1
   H2O + ATP + L-Glutamine + Deamido-NAD -> NAD + PPi + AMP + L-Glutamate + 2 H+  (cytosol)
   Genes: Mb2464c
   KEGG R00257

8. deamido-NAD+:ammonia ligase (AMP-forming) (rxn00138_c0), EC 6.3.1.5, 6.3.5.1
   ATP + NH3 + Deamido-NAD -> NAD + PPi + AMP + 2 H+  (cytosol)
   Genes: Mb2464c
   KEGG R00189

9. NADPH:NAD+ oxidoreductase (B-specific) (rxn00083_c0), EC 1.6.1.1, 1.6.1.2, 1.6.1.3
   NAD + NADPH <-> NADH + NADP  (cytosol)
   Genes: Mb2732 or (Mb0160 and Mb0161) or Mb0162
   KEGG R00112

10. ATP:N-ribosylnicotinamide 5'-phosphotransferase (rxn01671_c0), EC 2.7.1.22
   ATP + N-Ribosylnicotinamide <-> ADP + H+ + Nicotinamide ribonucleotide  (cytosol)
   Genes: Mb0218c
   KEGG R02324

11. ATP:nicotinamide-nucleotide adenylyltransferase (rxn00105_c0), EC 2.7.7.1, 2.7.7.18
   ATP + Nicotinamide ribonucleotide <-> NAD + PPi  (cytosol)
   Genes: Mb0218c
   KEGG R00137

12. ATP:NAD+ 2'-phosphotransferase (rxn00077_c0), EC 2.7.1.23
   ATP + NAD <-> NADP + ADP + H+  (cytosol)
   Genes: Mb1721
   KEGG R00104

13. L-aspartate:oxygen oxidoreductase (rxn00338_c0), EC 1.4.3.16
   O2 + L-Aspartate -> H2O2 + H+ + Iminoaspartate  (cytosol)
   Genes: Mb1621
   KEGG R00481

14. glycerone phosphate:iminosuccinate alkyltransferase (cyclizing) (rxn02988_c0), EC 2.5.1.72
   Glycerone-phosphate + Iminoaspartate -> 2 H2O + Phosphate + Quinolinate  (cytosol)
   Genes: Mb1620
   KEGG R04292

Genes: Mb1620, Mb2464c, Mb1622, Mb2069c, Mb2444c, Mb3335, Mb0218c, Mb2732, Mb0160, Mb0161, Mb0162, Mb0588c, Mb1365c, Mb1721, Mb1621